One subsystem of Path2Models BMID000000141782, a genome-scale metabolic model of Methanoculleus marisnigri (strain ATCC 35101 / DSM 1498 / JR1): 2 reactions and 4 genes.
The model assigns no subsystems; reactions are grouped by the KEGG pathway of their KEGG reaction, so a group may be only a fragment of its pathway. Arrows are two-way because the pipeline did not curate directions.

- Dolichyl diphosphate + MNXM9288 ⇌ Protein asparagine + MNXM9308 in the intracellular. R05976_c (EC 2.4.99.18), encoded by MEMAR_RS00845 [Memar_0175] or MEMAR_RS11035 [Memar_2235].
- H(+) + GDP-alpha-D-mannose + Dolichyl phosphate ⇌ Dolichyl phosphate D-mannose + GDP(2-) in the intracellular. GDPmannose:dolichyl-phosphate O-beta-D-mannosyltransferase (EC 2.4.1.83), encoded by MEMAR_RS07190 [Memar_1468] or aglJ [Memar_1662].

Subsystem: N-Glycan biosynthesis